AGORA2 Prevotella histicola JCM 15637 DNF00424: Pyruvate metabolism
Organism: Prevotella histicola JCM 15637 DNF00424
9 reactions and 7 genes.
Reactions are grouped by the subsystem they have in other AGORA2 strains.

1. acetate kinase, EC 2.7.2.1
   Acetate + ATP <-> Acetyl phosphate + ADP  (cytoplasm)

2. phosphotransacetylase, EC 2.3.1.8
   Acetyl-CoA + phosphate <-> Acetyl phosphate + CoA  (cytoplasm)
   Genes: JCM15637_RS06225

3. Hydroxyacylglutathione Hydrolase, EC 3.1.2.6
   H2O + (R)-S-lactoylglutathionate(1-) -> Reduced glutathione + H+ + D-lactate  (cytoplasm)
   Genes: JCM15637_RS01145

4. D-Lactate dehydrogenase irreversible, EC 1.1.2.4, 1.1.2.5
   2 Ferricytochrome c + D-lactate -> 2 Ferrocytochrome C + 2 H+ + Pyruvate  (cytoplasm)
   Genes: JCM15637_RS11785

5. D-Lactate Dehydrogenase, EC 1.1.1.28
   D-lactate + NAD+ <-> H+ + NADH + Pyruvate  (cytoplasm)
   Genes: JCM15637_RS11785

6. pyruvate formate lyase, EC 2.3.1.54
   CoA + Pyruvate -> Acetyl-CoA + Formate  (cytoplasm)
   Genes: JCM15637_RS05335 or JCM15637_RS10140

7. Pyruvate-flavodoxin oxidoreductase (EC 1.2.7.-), EC 1.2.7.1
   Acetyl-CoA + CO2 + Reduced ferredoxin <-> CoA + Oxidized ferredoxin + H+ + Pyruvate  (cytoplasm)
   Genes: JCM15637_RS10330

8. D-lactate dehydrogenase, EC 1.1.2.4
   D-lactate + Ubiquinone-8 -> Pyruvate + Ubiquinol-8  (cytoplasm)
   Genes: JCM15637_RS11785

9. Malic Enzyme (NADP), EC 1.1.1.40
   L-malate + NADP+ -> CO2 + NADPH + Pyruvate  (cytoplasm)
   Genes: JCM15637_RS00030

Genes: JCM15637_RS11785, JCM15637_RS01145, JCM15637_RS00030, JCM15637_RS05335, JCM15637_RS10140, JCM15637_RS10330, JCM15637_RS06225